Vitamin B2 metabolism in Bacillus licheniformis ATCC 14580
Subsystem of AGORA2 Bacillus licheniformis ATCC 14580, a genome-scale metabolic model of Bacillus licheniformis ATCC 14580, version 2.01. It holds 13 reactions and 15 genes.

reaction | equation | compartment | EC | gene rule | PMID
DB4PS: 3,4-Dihydroxy-2-butanone-4-phosphate synthase | D-ribulose 5-phosphate(2-) => 3,4-dihydroxy-2-butanone 4-phosphate + Formate + H+ | cytosol | 4.1.99.12 | 279010.5.peg.319 | -
RBFSa: riboflavin synthase | 4-(1-D-Ribitylamino)-5-aminouracil + 3,4-dihydroxy-2-butanone 4-phosphate => 6,7-Dimethyl-8-(1-D-ribityl)lumazine + 2 H2O + phosphate | cytosol | 2.5.1.9 | 279010.5.peg.318 | -
RBFSb: riboflavin synthase | 2 6,7-Dimethyl-8-(1-D-ribityl)lumazine => 4-(1-D-Ribitylamino)-5-aminouracil + Riboflavin | cytosol | 2.5.1.9 | 279010.5.peg.320 | -
RBFK: Riboflavin Kinase | ATP + Riboflavin => ADP + FMN + H+ | cytosol | 2.7.1.26 | 279010.5.peg.2596 | -
FMNAT: FMN Adenylyltransferase | ATP + FMN + H+ => FAD + Diphosphate | cytosol | 2.7.7.2 | 279010.5.peg.2596 | -
FERO: Ferroxidase | 4 Fe2+ + 4 H+ + O2 => 4 Fe3+ + 2 H2O | cytosol | 1.16.3.1 | g.649.peg.2821 or g.649.peg.2524 | -
GTPCII: GTP cyclohydrolase II | GTP + 3 H2O => 2,5-Diamino-6-hydroxy-4-(5-phosphoribosylamino)-pyrimidine + Formate + 2 H+ + Diphosphate | cytosol | 3.5.4.25 | g.649.peg.1674 | -
DHPPDA: diaminohydroxyphosphoribosylaminopyrimidine deaminase | 2,5-Diamino-6-hydroxy-4-(5-phosphoribosylamino)-pyrimidine + H2O + H+ => 5-Amino-6-(5-phosphoribosylamino)uracil + Ammonium | cytosol | 3.5.4.26 | (g.649.peg.1457 and g.649.peg.1457) or g.649.peg.168 | -
APRAUR: 5-amino-6-(5-phosphoribosylamino)uracil reductase | 5-Amino-6-(5-phosphoribosylamino)uracil + H+ + NADPH => 5-Amino-6-(5-phosphoribitylamino)uracil + NADP+ | cytosol | 1.1.1.193 | 279010.5.peg.321 | -
GTPCII2: GTP cyclohydrolase II (25drapp) | GTP + 3 H2O => 2,5-Diamino-6-(ribosylamino)-4-(3H)-pyrimidinone 5-phosphate + Formate + 2 H+ + Diphosphate | cytosol | 3.5.4.25 | 279010.5.peg.319 | -
DHPPDA2: diaminohydroxyphosphoribosylaminopryrimidine deaminase (25drapp) | 2,5-Diamino-6-(ribosylamino)-4-(3H)-pyrimidinone 5-phosphate + H2O + H+ => 5-Amino-6-(5-phosphoribosylamino)uracil + Ammonium | cytosol | 3.5.4.26 | 279010.5.peg.321 | -
GTPDPK: GTP diphosphokinase | ATP + GTP => AMP + Guanosine 3-diphosphate 5-triphosphate + H+ | cytosol | 2.7.6.5 | g.649.peg.2217 or (g.649.peg.3373 or g.649.peg.289) | -
NTD5_a: 5-Nucleotidase (dTMP) | H2O + NMN => phosphate + N-Ribosylnicotinamide | cytosol | 3.1.3.35, 3.1.3.5, 3.1.3.89 | g.649.peg.4023 or g.649.peg.4386 | -

Genes: 279010.5.peg.321, 279010.5.peg.319, g.649.peg.1457, g.649.peg.168, g.649.peg.2821, g.649.peg.2524, 279010.5.peg.2596, g.649.peg.1674, g.649.peg.2217, g.649.peg.3373, g.649.peg.289, g.649.peg.4023, g.649.peg.4386, 279010.5.peg.318, 279010.5.peg.320